One subsystem of Path2Models BMID000000140356, a genome-scale metabolic model of Azospirillum lipoferum (strain 4B): 1 reaction.
The model assigns no subsystems; reactions are grouped by the KEGG pathway of their KEGG reaction, so a group may be only a fragment of its pathway. Arrows are two-way because the pipeline did not curate directions.

reaction | equation | compartment | EC | gene rule | PMID
2-trans,6-trans-farnesol:NADP+ 1-oxidoreductase | H(+) + (2E,6E)-farnesal + NADPH <-> (2E,6E)-farnesol + NADP(+) | intracellular | 1.1.1.216 | - | -

Subsystem: Insect hormone biosynthesis